AGORA2 Staphylococcus aureus M0529: genome-scale metabolic model of Staphylococcus aureus M0529 (version 2.01)
AGORA2 reconstructs the metabolism of human-associated microbes: drafts from KBase/ModelSEED refined with the DEMETER pipeline (Heinken et al. 2023, PMID 36658342).

The model has 1409 reactions, 1171 metabolites and 825 genes. Metabolites by compartment: cytosol 1005, extracellular space 166.

Subsystems (reactions, genes):
- Transport, extracellular: 190, 145
- Exchange/demand reaction: 183, 112
- Glycerophospholipid metabolism: 160, 22
- Fatty acid synthesis: 124, 11
- Cell wall biosynthesis: 74, 33
- Nucleotide interconversion: 67, 30
- Valine, leucine, and isoleucine metabolism: 33, 26
- Glycolysis/gluconeogenesis: 33, 33
- Ubiquinone and other terpenoid-quinone biosynthesis: 24, 12
- Arginine and proline metabolism: 24, 25
- Folate metabolism: 24, 18
- Pyrimidine synthesis: 23, 14
- Pyruvate metabolism: 22, 26
- Glycine, serine, alanine, and threonine metabolism: 22, 23
- Citric acid cycle: 21, 21
- Pentose phosphate pathway: 20, 19
- Methionine and cysteine metabolism: 19, 20
- Peptide metabolism: 18, 3
- Histidine metabolism: 17, 16
- Reactions with no subsystem: 15, 20
- Vitamin B2 metabolism: 14, 13
- Aminosugar metabolism: 13, 16
- Thiamine metabolism: 12, 9
- Vitamin B12 metabolism: 11, 3
- CoA synthesis: 11, 10
- Purine synthesis: 11, 12
- Phenylalanine metabolism: 11, 11
- Purine catabolism: 10, 9
- Heme synthesis: 10, 10
- Pyrimidine catabolism: 10, 4
- NAD metabolism: 10, 8
- Galactose metabolism: 9, 6
- Tryptophan metabolism: 9, 14
- Fatty acid oxidation: 9, 8
- Lysine metabolism: 8, 8
- Alanine and aspartate metabolism: 8, 8
- Terpenoid backbone biosynthesis: 8, 5
- Drug metabolism: 7, 4
- Glutamate metabolism: 7, 8
- Glyoxylate and dicarboxylate metabolism: 7, 9
- Glutathione metabolism: 6, 4
- Urea cycle: 6, 7
- Cholesterol metabolism: 6, 5
- Fructose and mannose metabolism: 6, 6
- Propanoate metabolism: 5, 7
- Butanoate metabolism: 5, 5
- Squalene and cholesterol synthesis: 5, 5
- Starch and sucrose metabolism: 5, 3
- Unassigned: 5, 4
- Beta-alanine metabolism: 4, 3
- Nucleotide salvage pathway: 4, 4
- Biotin metabolism: 4, 5
- Pentose and glucuronate interconversions: 3, 3
- Tetrahydrobiopterin metabolism: 3, 2
- Naphthalene degradation: 3, 1
- Inositol phosphate metabolism: 3, 1
- Tyrosine metabolism: 3, 4
- ROS detoxification: 3, 8
- Polycyclic aromatic hydrocarbon degradation: 2, 1
- Vitamin B6 metabolism: 2, 3
- Aminobenzoate degradation: 2, 2
- Methane metabolism: 2, 2
- Oxidative phosphorylation: 2, 5
- tRNA Charging: 2, 2
- Nitrogen metabolism: 2, 1
- Sulfur metabolism: 2, 4
- Benzoate degradation: 1, 1
- Miscellaneous: 1, 0
- Selenoamino acid metabolism: 1, 1
- Biosynthesis of siderophore group nonribosomal peptides: 1, 1
- Lipoate metabolism: 1, 2
- Others: 1, 1